Pseudomonas putida KT2440 (brsynth/rptools): seed:pyrimidine conversions/UMP to UTP
Organism: Pseudomonas putida KT2440
21 reactions and 11 genes.

1. R16AA0DCC, EC 2.7.4.6
   dCTP + ADP ⇌ ATP + dCDP  (cytoplasm)
   Genes: NDK_PSEPK

2. RBCD1B1DF, EC 2.7.4.13, 2.7.4.14, 2.7.4.25
   dCMP + ATP ⇌ dCDP + ADP  (cytoplasm)
   Genes: KCY_PSEPK

3. R1CA49BF6, EC 2.7.4.12, 2.7.4.13, 2.7.4.9
   dTDP + ADP ⇌ dTMP + ATP  (cytoplasm)
   Genes: Q88HJ3_PSEPK

4. R717DC0DD, EC 3.1.3.35, 3.1.3.5, 3.1.3.89
   H2O + dTMP → thymidine + phosphate  (cytoplasm)
   Genes: SURE_PSEPK

5. R28BF4A7E, EC 2.7.4.14, 2.7.4.22, 2.7.4.4
   UDP + ADP ⇌ ATP + UMP  (cytoplasm)
   Genes: KCY_PSEPK or PYRH_PSEPK

6. R3B0400F0, EC 2.7.4.6
   CDP + ATP ⇌ CTP + ADP  (cytoplasm)
   Genes: NDK_PSEPK

7. RBE969E8F, EC 3.5.4.13
   H(+) + H2O + CTP → UTP + NH4(+)  (cytoplasm)
   Genes: DCD_PSEPK

8. R499438FB, EC 6.3.4.2
   UTP + H2O + ATP + L-glutamine → 2 H(+) + CTP + ADP + L-glutamate + phosphate  (cytoplasm)
   Genes: PYRG_PSEPK

9. RD9B8313F, EC 2.7.4.6
   UTP + ADP ⇌ UDP + ATP  (cytoplasm)
   Genes: NDK_PSEPK

10. R47B0699A, EC 2.7.4.6
   dTDP + ATP ⇌ dTTP + ADP  (cytoplasm)
   Genes: NDK_PSEPK

11. R4CA6511B, EC 3.5.4.1
   H(+) + H2O + cytosine → NH4(+) + uracil  (cytoplasm)
   Genes: Q88I13_PSEPK

12. RFB2F9386, EC 2.4.2.2, 2.4.2.3
   uracil + alpha-D-ribose 1-phosphate ⇌ uridine + phosphate  (cytoplasm)

13. R7C854D89, EC 3.1.3.35, 3.1.3.5, 3.1.3.89
   H2O + dTMP → thymidine + phosphate  (periplasmic space)
   Genes: Q88N04_PSEPK

14. R887C9CD5, EC 2.7.4.6
   ATP + dUDP ⇌ dUTP + ADP  (cytoplasm)
   Genes: NDK_PSEPK

15. RA49CA54F, EC 3.1.3.5, 3.1.3.89
   H2O + dCMP → 2'-deoxycytidine + phosphate  (cytoplasm)
   Genes: SURE_PSEPK

16. RBC3CBF86, EC 2.7.4.14, 2.7.4.25
   CDP + ADP ⇌ ATP + CMP  (cytoplasm)
   Genes: KCY_PSEPK

17. RC8AE5CC9, EC 3.5.4.13
   H(+) + H2O + dCTP → NH4(+) + dUTP  (cytoplasm)
   Genes: DCD_PSEPK

18. RD4FECEA7, EC 1.6.4.5, 1.8.1.9
   thioredoxin disulfide + NADPH → NADP(+) + thioredoxin  (cytoplasm)
   Genes: Q88CW1_PSEPK or Q88PR2_PSEPK

19. RE4782928, EC 3.1.3.5, 3.1.3.91
   H2O + CMP → cytidine + phosphate  (periplasmic space)
   Genes: Q88N04_PSEPK

20. RE5A4E7E2, EC 3.1.3.5, 3.1.3.89
   H2O + dCMP → 2'-deoxycytidine + phosphate  (periplasmic space)
   Genes: Q88N04_PSEPK

21. RE6030202, EC 3.1.3.5, 3.1.3.91
   H2O + CMP → cytidine + phosphate  (cytoplasm)
   Genes: SURE_PSEPK